Cardiolipin Biosynthesis CL(18:1(9Z)/16:1(9Z)/18:4(6Z,9Z,12Z,15Z)/18:0) (SMP0652189)

Organism: Rattus norvegicus
Category: Metabolite Pathway / Metabolic
Propagated by homology from SMP0214306

Description
Cardiolipin (CL) is an important component of the inner mitochondrial membrane where it constitutes about 20% of the total lipid composition. It is essential for the optimal function of numerous enzymes that are involved in mitochondrial energy metabolism (Wikipedia). Cardiolipin biosynthesis occurs mainly in the mitochondria, but there also exists an alternative synthesis route for CDP-diacylglycerol that takes place in the endoplasmic reticulum. This second route may supplement this pathway. All membrane-localized enzymes are coloured dark green in the image. First, dihydroxyacetone phosphate (or glycerone phosphate) from glycolysis is used by the cytosolic enzyme glycerol-3-phosphate dehydrogenase [NAD(+)] to synthesize sn-glycerol 3-phosphate. Second, the mitochondrial outer membrane enzyme glycerol-3-phosphate acyltransferase esterifies an acyl-group to the sn-1 position of sn-glycerol 3-phosphate to form 1-acyl-sn-glycerol 3-phosphate (lysophosphatidic acid or LPA). Third, the enzyme 1-acyl-sn-glycerol-3-phosphate acyltransferase converts LPA into phosphatidic acid (PA or 1,2-diacyl-sn-glycerol 3-phosphate) by esterifying an acyl-group to the sn-2 position of the glycerol backbone. PA is then transferred to the inner mitochondrial membrane to continue cardiolipin synthesis. Fourth, magnesium-dependent phosphatidate cytidylyltransferase catalyzes the conversion of PA into CDP-diacylglycerol. Fifth, CDP-diacylglycerol--glycerol-3-phosphate 3-phosphatidyltransferase synthesizes phosphatidylglycerophosphate (PGP). Sixth, phosphatidylglycerophosphatase and protein-tyrosine phosphatase dephosphorylates PGP to form phosphatidylglycerol (PG). Last, cardiolipin synthase catalyzes the synthesis of cardiolipin by transferring a phosphatidyl group from a second CDP-diacylglycerol to PG. It requires a divalent metal cation cofactor.

References
PMID 15057822, PMID 22673903, PMID 15489334, PMID 15632090